Cell Envelope Biosynthesis in Veillonella seminalis ACS 216 V Col6b
Subsystem of EMBL GEMs Veillonella seminalis ACS 216 V Col6b, a genome-scale metabolic model of Veillonella seminalis ACS 216 V Col6b. It holds 91 reactions and 30 genes.
The model file names no subsystems; reactions are grouped by the subsystem or pathway that their identifiers have in BiGG, VMH, KEGG or MetaCyc, so a group may be only a fragment of its pathway.

1. 3-oxoacyl-[acyl-carrier-protein] reductase (n-C4:0) (3OAR40), EC 1.1.1.100
   Acetoacetyl-ACP + H+ + NADPH ⇌ (3R)-3-Hydroxyacyl-[acyl-carrier protein] + NADP+  (cytosol)
   Genes: WP_006556265.1

2. 3-hydroxyacyl-[acyl-carrier-protein] dehydratase (n-C4:0) (3HAD40), EC 4.2.1.58
   (3R)-3-Hydroxyacyl-[acyl-carrier protein] → But-2-enoyl-[acyl-carrier protein] + H2O  (cytosol)
   Genes: fabZ

3. Enoyl-[acyl-carrier-protein] reductase (NADH) (n-C4:0) (EAR40x), EC 2.3.1.-
   But-2-enoyl-[acyl-carrier protein] + H+ + NADH → Butyryl-ACP (n-C4:0ACP) + NAD+  (cytosol)
   Genes: fabK

4. 3-oxoacyl-[acyl-carrier-protein] synthase (n-C6:0) (3OAS60), EC 2.3.1.86
   Butyryl-ACP (n-C4:0ACP) + H+ + Malonyl-[acyl-carrier protein] → 3-Oxohexanoyl-[acyl-carrier protein] + Acyl carrier protein + CO2  (cytosol)
   Genes: fabF or EO126_RS05185

5. 3-oxoacyl-[acyl-carrier-protein] reductase (n-C6:0) (3OAR60), EC 2.3.1.86
   3-Oxohexanoyl-[acyl-carrier protein] + H+ + NADPH ⇌ (R)-3-Hydroxyhexanoyl-[acyl-carrier protein] + NADP+  (cytosol)
   Genes: WP_006556265.1

6. 3-hydroxyacyl-[acyl-carrier-protein] dehydratase (n-C6:0) (3HAD60), EC 4.2.1.59
   (R)-3-Hydroxyhexanoyl-[acyl-carrier protein] → H2O + Trans-Hex-2-enoyl-[acyl-carrier protein]  (cytosol)
   Genes: fabZ

7. Enoyl-[acyl-carrier-protein] reductase (NADH) (n-C6:0) (EAR60x), EC 2.3.1.-
   H+ + NADH + Trans-Hex-2-enoyl-[acyl-carrier protein] → Hexanoyl-ACP (n-C6:0ACP) + NAD+  (cytosol)
   Genes: fabK

8. 3-oxoacyl-[acyl-carrier-protein] synthase (n-C8:0) (3OAS80), EC 2.3.1.86
   H+ + Hexanoyl-ACP (n-C6:0ACP) + Malonyl-[acyl-carrier protein] → 3-Oxooctanoyl-[acyl-carrier protein] + Acyl carrier protein + CO2  (cytosol)
   Genes: fabF or EO126_RS05185

9. 3-oxoacyl-[acyl-carrier-protein] reductase (n-C8:0) (3OAR80), EC 2.3.1.86
   3-Oxooctanoyl-[acyl-carrier protein] + H+ + NADPH ⇌ (R)-3-Hydroxyoctanoyl-[acyl-carrier protein] + NADP+  (cytosol)
   Genes: WP_006556265.1

10. 3-hydroxyacyl-[acyl-carrier-protein] dehydratase (n-C8:0) (3HAD80), EC 4.2.1.59
   (R)-3-Hydroxyoctanoyl-[acyl-carrier protein] → H2O + Trans-Oct-2-enoyl-[acyl-carrier protein]  (cytosol)
   Genes: fabZ

11. Enoyl-[acyl-carrier-protein] reductase (NADH) (n-C8:0) (EAR80x), EC 2.3.1.-
   H+ + NADH + Trans-Oct-2-enoyl-[acyl-carrier protein] → NAD+ + Octanoyl-ACP (n-C8:0ACP)  (cytosol)
   Genes: fabK

12. 3-oxoacyl-[acyl-carrier-protein] synthase (n-C10:0) (3OAS100), EC 2.3.1.86
   H+ + Malonyl-[acyl-carrier protein] + Octanoyl-ACP (n-C8:0ACP) → 3-Oxodecanoyl-[acyl-carrier protein] + Acyl carrier protein + CO2  (cytosol)
   Genes: fabF or EO126_RS05185

13. 3-oxoacyl-[acyl-carrier-protein] reductase (n-C10:0) (3OAR100), EC 2.3.1.86
   3-Oxodecanoyl-[acyl-carrier protein] + H+ + NADPH ⇌ (R)-3-Hydroxydecanoyl-[acyl-carrier protein] + NADP+  (cytosol)
   Genes: WP_006556265.1

14. 3-hydroxyacyl-[acyl-carrier-protein] dehydratase (n-C10:0) (3HAD100), EC 4.2.1.59
   (R)-3-Hydroxydecanoyl-[acyl-carrier protein] → H2O + Trans-Dec-2-enoyl-[acyl-carrier protein]  (cytosol)
   Genes: fabZ

15. Enoyl-[acyl-carrier-protein] reductase (NADH) (n-C10:0) (EAR100x), EC 2.3.1.-
   H+ + NADH + Trans-Dec-2-enoyl-[acyl-carrier protein] → Decanoyl-ACP (n-C10:0ACP) + NAD+  (cytosol)
   Genes: fabK

16. 3-oxoacyl-[acyl-carrier-protein] synthase (n-C12:0) (3OAS120), EC 2.3.1.86
   Decanoyl-ACP (n-C10:0ACP) + H+ + Malonyl-[acyl-carrier protein] → 3-Oxododecanoyl-[acyl-carrier protein] + Acyl carrier protein + CO2  (cytosol)
   Genes: fabF or EO126_RS05185

17. 3-oxoacyl-[acyl-carrier-protein] reductase (n-C12:0) (3OAR120), EC 2.3.1.86
   3-Oxododecanoyl-[acyl-carrier protein] + H+ + NADPH ⇌ (R)-3-Hydroxydodecanoyl-[acyl-carrier protein] + NADP+  (cytosol)
   Genes: WP_006556265.1

18. 3-hydroxyacyl-[acyl-carrier-protein] dehydratase (n-C12:0) (3HAD120), EC 4.2.1.59
   (R)-3-Hydroxydodecanoyl-[acyl-carrier protein] → H2O + Trans-Dodec-2-enoyl-[acyl-carrier protein]  (cytosol)
   Genes: fabZ

19. Enoyl-[acyl-carrier-protein] reductase (NADH) (n-C12:0) (EAR120x), EC 2.3.1.-
   H+ + NADH + Trans-Dodec-2-enoyl-[acyl-carrier protein] → Dodecanoyl-ACP (n-C12:0ACP) + NAD+  (cytosol)
   Genes: fabK

20. 3-oxoacyl-[acyl-carrier-protein] synthase (n-C14:0) (3OAS140), EC 2.3.1.86
   Dodecanoyl-ACP (n-C12:0ACP) + H+ + Malonyl-[acyl-carrier protein] → 3-Oxotetradecanoyl-[acyl-carrier protein] + Acyl carrier protein + CO2  (cytosol)
   Genes: fabF or EO126_RS05185

21. 3-oxoacyl-[acyl-carrier-protein] reductase (n-C14:0) (3OAR140), EC 2.3.1.86
   3-Oxotetradecanoyl-[acyl-carrier protein] + H+ + NADPH ⇌ (R)-3-Hydroxytetradecanoyl-[acyl-carrier protein] + NADP+  (cytosol)
   Genes: WP_006556265.1

22. 3-hydroxyacyl-[acyl-carrier-protein] dehydratase (n-C14:0) (3HAD140), EC 4.2.1.59
   (R)-3-Hydroxytetradecanoyl-[acyl-carrier protein] → H2O + Trans-Tetradec-2-enoyl-[acyl-carrier protein]  (cytosol)
   Genes: fabZ

23. Enoyl-[acyl-carrier-protein] reductase (NADH) (n-C14:0) (EAR140x), EC 2.3.1.-
   H+ + NADH + Trans-Tetradec-2-enoyl-[acyl-carrier protein] → Myristoyl-ACP (n-C14:0ACP) + NAD+  (cytosol)
   Genes: fabK

24. 3-oxoacyl-[acyl-carrier-protein] synthase (n-C16:0) (3OAS160), EC 2.3.1.86
   H+ + Malonyl-[acyl-carrier protein] + Myristoyl-ACP (n-C14:0ACP) → 3-Oxohexadecanoyl-[acyl-carrier protein] + Acyl carrier protein + CO2  (cytosol)
   Genes: fabF or EO126_RS05185

25. 3-oxoacyl-[acyl-carrier-protein] reductase (n-C16:0) (3OAR160), EC 2.3.1.86
   3-Oxohexadecanoyl-[acyl-carrier protein] + H+ + NADPH ⇌ R-3-hydroxypalmitoyl-[acyl-carrier protein] + NADP+  (cytosol)
   Genes: WP_006556265.1

26. 3-hydroxyacyl-[acyl-carrier-protein] dehydratase (n-C16:0) (3HAD160), EC 4.2.1.59
   R-3-hydroxypalmitoyl-[acyl-carrier protein] → H2O + Trans-Hexadec-2-enoyl-[acyl-carrier protein]  (cytosol)
   Genes: fabZ

27. Enoyl-[acyl-carrier-protein] reductase (NADH) (n-C16:0) (EAR160x), EC 1.3.1.9
   H+ + NADH + Trans-Hexadec-2-enoyl-[acyl-carrier protein] → NAD+ + Palmitoyl-ACP (n-C16:0ACP)  (cytosol)
   Genes: fabK

28. 3-oxoacyl-[acyl-carrier-protein] synthase (n-C18:0) (3OAS180), EC 2.3.1.41
   H+ + Malonyl-[acyl-carrier protein] + Palmitoyl-ACP (n-C16:0ACP) → 3-Oxooctadecanoyl-[acyl-carrier protein] + Acyl carrier protein + CO2  (cytosol)
   Genes: fabF or EO126_RS05185

29. 3-oxoacyl-[acyl-carrier-protein] reductase (n-C18:0) (3OAR180), EC 1.1.1.100
   3-Oxooctadecanoyl-[acyl-carrier protein] + H+ + NADPH ⇌ (R)-3-Hydroxyoctadecanoyl-[acyl-carrier protein] + NADP+  (cytosol)
   Genes: WP_006556265.1

30. 3-hydroxyacyl-[acyl-carrier-protein] dehydratase (n-C18:0) (3HAD180), EC 4.2.1.61
   (R)-3-Hydroxyoctadecanoyl-[acyl-carrier protein] → H2O + Trans-octadec-2-enoyl-[acyl-carrier protein]  (cytosol)
   Genes: fabZ

31. Enoyl-[acyl-carrier-protein] reductase (NADH) (n-C18:0) (EAR180x), EC 1.3.1.9
   H+ + NADH + Trans-octadec-2-enoyl-[acyl-carrier protein] → NAD+ + Octadecanoyl-ACP (n-C18:0ACP)  (cytosol)
   Genes: fabK

32. Acyl-[acyl-carrier-protein] synthetase  (n-C14:1) (AACPS2), EC 6.2.1.20
   Acyl carrier protein + ATP + Tetradecenoate (n-C14:1) → AMP + Diphosphate + Cis-tetradec-7-enoyl-[acyl-carrier protein] (n-C14:1)  (cytosol)

33. 3-oxoacyl-[acyl-carrier-protein] synthase (n-C16:1) (3OAS161), EC 2.3.1.41
   H+ + Malonyl-[acyl-carrier protein] + Cis-tetradec-7-enoyl-[acyl-carrier protein] (n-C14:1) → 3-oxo-cis-palm-9-eoyl-[acyl-carrier protein] + Acyl carrier protein + CO2  (cytosol)
   Genes: fabF or EO126_RS05185

34. 3-oxoacyl-[acyl-carrier-protein] reductase (n-C16:1) (3OAR161), EC 1.1.1.100
   3-oxo-cis-palm-9-eoyl-[acyl-carrier protein] + H+ + NADPH → (R)-3-hydroxy-cis-palm-9-eoyl-[acyl-carrier protein] + NADP+  (cytosol)
   Genes: WP_006556265.1

35. 3-hydroxyacyl-[acyl-carrier-protein] dehydratase (n-C16:1) (3HAD161), EC 4.2.1.61
   (R)-3-hydroxy-cis-palm-9-eoyl-[acyl-carrier protein] → H2O + Trans-3-cis-9-palmitoleoyl-[acyl-carrier protein]  (cytosol)
   Genes: fabZ

36. Enoyl-[acyl-carrier-protein] reductase (NADH) (n-C16:1) (EAR161x), EC 1.3.1.9
   H+ + NADH + Trans-3-cis-9-palmitoleoyl-[acyl-carrier protein] → Cis-hexadec-9-enoyl-[acyl-carrier protein] (n-C16:1) + NAD+  (cytosol)
   Genes: fabK

37. 3-oxoacyl-[acyl-carrier-protein] synthase (n-C18:1) (3OAS181), EC 2.3.1.179
   H+ + Cis-hexadec-9-enoyl-[acyl-carrier protein] (n-C16:1) + Malonyl-[acyl-carrier protein] → 3-oxo-cis-vacc-11-enoyl-[acyl-carrier protein] + Acyl carrier protein + CO2  (cytosol)
   Genes: fabF or EO126_RS05185

38. 3-oxoacyl-[acyl-carrier-protein] reductase (n-C18:1) (3OAR181), EC 1.1.1.100
   3-oxo-cis-vacc-11-enoyl-[acyl-carrier protein] + H+ + NADPH → (R)-3-hydroxy-cis-vacc-11-enoyl-[acyl-carrier protein] + NADP+  (cytosol)
   Genes: WP_006556265.1

39. 3-hydroxyacyl-[acyl-carrier-protein] dehydratase (n-C18:1) (3HAD181), EC 4.2.1.61
   (R)-3-hydroxy-cis-vacc-11-enoyl-[acyl-carrier protein] → H2O + Trans-3-cis-11-vacceoyl-[acyl-carrier protein]  (cytosol)
   Genes: fabZ

40. Enoyl-[acyl-carrier-protein] reductase (NADH) (n-C18:1) (EAR181x), EC 1.3.1.9
   H+ + NADH + Trans-3-cis-11-vacceoyl-[acyl-carrier protein] → NAD+ + Cis-octadec-11-enoyl-[acyl-carrier protein] (n-C18:1)  (cytosol)
   Genes: fabK

41. Acyl-[acyl-carrier-protein] synthetase  (n-C18:1) (AACPS5)
   Acyl carrier protein + ATP + Octadecenoate (n-C18:1) → AMP + Cis-octadec-11-enoyl-[acyl-carrier protein] (n-C18:1) + Diphosphate  (cytosol)

42. Acyl-[acyl-carrier-protein] synthetase  (n-C18:0) (AACPS6), EC 6.2.1.20
   Acyl carrier protein + ATP + Octadecanoate (n-C18:0) → AMP + Octadecanoyl-ACP (n-C18:0ACP) + Diphosphate  (cytosol)

43. Acyl-[acyl-carrier-protein] synthetase  (n-C12:0) (AACPS7), EC 6.2.1.
   Acyl carrier protein + ATP + Dodecanoate (n-C12:0) → AMP + Dodecanoyl-ACP (n-C12:0ACP) + Diphosphate  (cytosol)

44. Trans-2-decenoyl-ACP isomerase (T2DECAI)
   Trans-Dec-2-enoyl-[acyl-carrier protein] ⇌ Cis-dec-3-enoyl-[acyl-carrier protein] (n-C10:1)  (cytosol)

45. 3-oxoacyl-[acyl-carrier-protein] synthase (n-C12:1) (3OAS121), EC 2.3.1.41
   Cis-dec-3-enoyl-[acyl-carrier protein] (n-C10:1) + H+ + Malonyl-[acyl-carrier protein] → 3-oxo-cis-dodec-5-enoyl-[acyl-carrier protein] + Acyl carrier protein + CO2  (cytosol)
   Genes: fabF or EO126_RS05185

46. 3-oxoacyl-[acyl-carrier-protein] reductase (n-C12:1) (3OAR121), EC 1.1.1.100
   3-oxo-cis-dodec-5-enoyl-[acyl-carrier protein] + H+ + NADPH → (R)-3-hydroxy-cis-dodec-5-enoyl-[acyl-carrier protein] + NADP+  (cytosol)
   Genes: WP_006556265.1

47. 3-hydroxyacyl-[acyl-carrier-protein] dehydratase (n-C12:1) (3HAD121), EC 4.2.1.61
   (R)-3-hydroxy-cis-dodec-5-enoyl-[acyl-carrier protein] → H2O + Trans-3-cis-5-dodecenoyl-[acyl-carrier protein]  (cytosol)
   Genes: fabZ

48. Enoyl-[acyl-carrier-protein] reductase (NADH) (n-C12:1) (EAR121x), EC 1.3.1.9
   H+ + NADH + Trans-3-cis-5-dodecenoyl-[acyl-carrier protein] → Cis-dodec-5-enoyl-[acyl-carrier protein] (n-C12:1) + NAD+  (cytosol)
   Genes: fabK

49. 3-oxoacyl-[acyl-carrier-protein] synthase (n-C14:1) (3OAS141), EC 2.3.1.41
   Cis-dodec-5-enoyl-[acyl-carrier protein] (n-C12:1) + H+ + Malonyl-[acyl-carrier protein] → 3-oxo-cis-myristol-7-eoyl-[acyl-carrier protein] + Acyl carrier protein + CO2  (cytosol)
   Genes: fabF or EO126_RS05185

50. 3-oxoacyl-[acyl-carrier-protein] reductase (n-C14:1) (3OAR141), EC 1.1.1.100
   3-oxo-cis-myristol-7-eoyl-[acyl-carrier protein] + H+ + NADPH → (R)-3-hydroxy-cis-myristol-7-eoyl-[acyl-carrier protein] + NADP+  (cytosol)
   Genes: WP_006556265.1

51. 3-hydroxyacyl-[acyl-carrier-protein] dehydratase (n-C14:1) (3HAD141), EC 4.2.1.61
   (R)-3-hydroxy-cis-myristol-7-eoyl-[acyl-carrier protein] → H2O + Trans-3-cis-7-myristoleoyl-[acyl-carrier protein]  (cytosol)
   Genes: fabZ

52. Enoyl-[acyl-carrier-protein] reductase (NADH) (n-C14:1) (EAR141x), EC 1.3.1.9
   H+ + NADH + Trans-3-cis-7-myristoleoyl-[acyl-carrier protein] → NAD+ + Cis-tetradec-7-enoyl-[acyl-carrier protein] (n-C14:1)  (cytosol)
   Genes: fabK

53. D-alanine-D-alanine ligase (reversible) (ALAALAr), EC 6.3.2.4
   2 D-Alanine + ATP ⇌ ADP + D-Alanyl-D-alanine + H+ + Phosphate  (cytosol)
   Genes: EO126_RS05380

54. UDP-N-acetylmuramoyl-L-alanyl-D-glutamyl-meso-2,6-diaminopimeloyl-D-alanyl-D-alanine synthetase (UGMDDS), EC 6.3.2.10
   D-Alanyl-D-alanine + ATP + UDP-N-acetylmuramoyl-L-alanyl-D-gamma-glutamyl-meso-2,6-diaminopimelate → ADP + H+ + Phosphate + UDP-N-acetylmuramoyl-L-alanyl-D-glutamyl-meso-2,6-diaminopimeloyl-D-alanyl-D-alanine  (cytosol)
   Genes: EO126_RS05355

55. Phospho-N-acetylmuramoyl-pentapeptide-transferase (meso-2,6-diaminopimelate) (PAPPT3), EC 2.7.8.13
   Undecaprenyl phosphate + UDP-N-acetylmuramoyl-L-alanyl-D-glutamyl-meso-2,6-diaminopimeloyl-D-alanyl-D-alanine → Undecaprenyl-diphospho-N-acetylmuramoyl-L-alanyl-D-glutamyl-meso-2,6-diaminopimeloyl-D-alanyl-D-alanine + UMP  (cytosol)
   Genes: WP_006554944.1

56. UDP-N-acetylglucosamine-N-acetylmuramyl-(pentapeptide)pyrophosphoryl-undecaprenol N-acetylglucosamine transferase (UAGPT3), EC 2.4.1.227
   UDP-N-acetyl-D-glucosamine + Undecaprenyl-diphospho-N-acetylmuramoyl-L-alanyl-D-glutamyl-meso-2,6-diaminopimeloyl-D-alanyl-D-alanine → H+ + Undecaprenyl-diphospho-N-acetylmuramoyl-(N-acetylglucosamine)-L-ala-D-glu-meso-2,6-diaminopimeloyl-D-ala-D-ala + UDP  (cytosol)
   Genes: WP_006554942.1 or EO126_RS04090

57. PBP substrate translocator (UAAGMDt)
   Undecaprenyl-diphospho-N-acetylmuramoyl-(N-acetylglucosamine)-L-ala-D-glu-meso-2,6-diaminopimeloyl-D-ala-D-ala [cytosol] ⇌ Undecaprenyl-diphospho-N-acetylmuramoyl-(N-acetylglucosamine)-L-ala-D-glu-meso-2,6-diaminopimeloyl-D-ala-D-ala [extracellular space]
   Genes: EO126_RS05390

58. Fatty-acid-CoA thioesterase (tetradecanoate) (FACOAE140), EC 3.1.2.2
   H2O + Tetradecanoyl-CoA (n-C14:0CoA) → CoA + H+ + Tetradecanoate (n-C14:0)  (cytosol)

59. Fatty-acid-CoA thioesterase (octadecenoate) (FACOAE181)
   H2O + Octadecenoyl-CoA (n-C18:1CoA) → CoA + H+ + Octadecenoate (n-C18:1)  (cytosol)

60. Fatty-acid-CoA ligase (dodecanoate transport via vectoral Co-A coupling) (FACOAL120t2pp)
   ATP [cytosol] + CoA [cytosol] + Dodecanoate (n-C12:0) [periplasm] + H+ [periplasm] → AMP [cytosol] + Dodecanoyl-CoA (n-C12:0CoA) [cytosol] + H+ [cytosol] + Diphosphate [cytosol]

61. Fatty-acid-CoA thioesterase (dodecanoate) (FACOAE120), EC 3.1.2.2
   Dodecanoyl-CoA (n-C12:0CoA) + H2O → CoA + Dodecanoate (n-C12:0) + H+  (cytosol)

62. Fatty-acid-CoA ligase (tetradecenoate transport via vectoral Co-A coupling) (FACOAL141t2pp)
   ATP [cytosol] + CoA [cytosol] + H+ [periplasm] + Tetradecenoate (n-C14:1) [periplasm] → AMP [cytosol] + H+ [cytosol] + Diphosphate [cytosol] + Tetradecenoyl-CoA (n-C14:1CoA) [cytosol]

63. Fatty-acid-CoA thioesterase (tetradecenoate) (FACOAE141)
   H2O + Tetradecenoyl-CoA (n-C14:1CoA) → CoA + H+ + Tetradecenoate (n-C14:1)  (cytosol)

64. Fatty-acid-CoA ligase (hexadecenoate transport via vectoral Co-A coupling) (FACOAL161t2pp)
   ATP [cytosol] + CoA [cytosol] + H+ [periplasm] + Hexadecenoate (n-C16:1) [periplasm] → AMP [cytosol] + H+ [cytosol] + Hexadecenoyl-CoA (n-C16:1CoA) [cytosol] + Diphosphate [cytosol]

65. Fatty-acid-CoA thioesterase (hexadecenoate) (FACOAE161)
   H2O + Hexadecenoyl-CoA (n-C16:1CoA) → CoA + H+ + Hexadecenoate (n-C16:1)  (cytosol)

66. Glucosamine-1-phosphate N-acetyltransferase (G1PACT), EC 2.3.1.157
   Acetyl-CoA + D-Glucosamine 1-phosphate → N-Acetyl-D-glucosamine 1-phosphate + CoA + H+  (cytosol)
   Genes: glmU

67. UDP-N-acetylglucosamine diphosphorylase (UAGDP), EC 2.7.7.23
   N-Acetyl-D-glucosamine 1-phosphate + H+ + UTP → Diphosphate + UDP-N-acetyl-D-glucosamine  (cytosol)
   Genes: glmU

68. UDP-N-acetylglucosamine:undecaprenylphosphate N-acetylglucosamine -1-phosphate transferase (ACGAMT)
   UDP-N-acetyl-D-glucosamine + Undecaprenyl phosphate → UMP + Undecaprenyl diphospho N-acetyl-glucosamine  (cytosol)

69. UDP-N-acetylglucosamine 1-carboxyvinyltransferase (UAGCVT), EC 2.5.1.7
   Phosphoenolpyruvate + UDP-N-acetyl-D-glucosamine → Phosphate + UDP-N-acetyl-3-O-(1-carboxyvinyl)-D-glucosamine  (cytosol)
   Genes: WP_040771267.1

70. UDP-N-acetylenolpyruvoylglucosamine reductase (UAPGR), EC 1.3.1.98
   H+ + NADPH + UDP-N-acetyl-3-O-(1-carboxyvinyl)-D-glucosamine → NADP+ + UDP-N-acetylmuramate  (cytosol)
   Genes: murB

71. UDP-N-acetylmuramoyl-L-alanine synthetase (UAMAS), EC 6.3.2.8
   L-Alanine + ATP + UDP-N-acetylmuramate → ADP + H+ + Phosphate + UDP-N-acetylmuramoyl-L-alanine  (cytosol)
   Genes: murC

72. UDP-N-acetylmuramoyl-L-alanyl-D-glutamate synthetase (UAMAGS), EC 6.3.2.9
   ATP + D-Glutamate + UDP-N-acetylmuramoyl-L-alanine → ADP + H+ + Phosphate + UDP-N-acetylmuramoyl-L-alanyl-D-glutamate  (cytosol)
   Genes: murD

73. UDP-N-acetylmuramoyl-L-alanyl-D-glutamyl-meso-2,6-diaminopimelate synthetase (UAAGDS), EC 6.3.2.13
   Meso-2,6-Diaminoheptanedioate + ATP + UDP-N-acetylmuramoyl-L-alanyl-D-glutamate → ADP + H+ + Phosphate + UDP-N-acetylmuramoyl-L-alanyl-D-gamma-glutamyl-meso-2,6-diaminopimelate  (cytosol)
   Genes: WP_006554946.1

74. Glucose-1-phosphate thymidylyltransferase (G1PTT), EC 2.7.7.24
   DTTP + D-Glucose 1-phosphate + H+ → DTDPglucose + Diphosphate  (cytosol)
   Genes: WP_006555045.1

75. DTDPglucose 4,6-dehydratase (TDPGDH), EC 4.2.1.46
   DTDPglucose → DTDP-4-dehydro-6-deoxy-D-glucose + H2O  (cytosol)
   Genes: WP_006555040.1 or WP_006555044.1

76. DTDP-4-dehydrorhamnose 3,5-epimerase (TDPDRE), EC 5.1.3.13
   DTDP-4-dehydro-6-deoxy-D-glucose → DTDP-4-dehydro-6-deoxy-L-mannose  (cytosol)

77. DTDP-4-dehydrorhamnose reductase (TDPDRR), EC 1.1.1.133
   DTDP-4-dehydro-6-deoxy-L-mannose + H+ + NADPH → DTDP-L-rhamnose + NADP+  (cytosol)

78. UTP-glucose-1-phosphate uridylyltransferase (irreversible) (GALUi), EC 2.7.7.9
   D-Glucose 1-phosphate + H+ + UTP → Diphosphate + UDPglucose  (cytosol)
   Genes: galU or WP_006555052.1

79. UDPglucose 6-dehydrogenase (UDPGD), EC 1.1.1.22
   H2O + 2 NAD+ + UDPglucose → 3 H+ + 2 NADH + UDP-D-glucuronate  (cytosol)
   Genes: WP_006555057.1

80. Glutamine-fructose-6-phosphate transaminase (GF6PTA), EC 2.6.1.16
   D-Fructose 6-phosphate + L-Glutamine → D-Glucosamine 6-phosphate + L-Glutamate  (cytosol)
   Genes: glmS

81. Phosphoglucosamine mutase (PGAMT), EC 5.4.2.10
   D-Glucosamine 1-phosphate ⇌ D-Glucosamine 6-phosphate  (cytosol)
   Genes: WP_006556018.1 or glmM

82. Glutamate racemase (GLUR), EC 5.1.1.3
   D-Glutamate ⇌ L-Glutamate  (cytosol)
   Genes: WP_006555568.1

83. Murein D,D-carboxypeptidase (murein5px4p) (periplasm) (MDDCP1ex), EC 3.4.16.4
   H2O + Two disacharide linked murein units, pentapeptide crosslinked tetrapeptide (A2pm->D-ala) (middle of chain) → D-Alanine + Two disacharide linked murein units, tetrapeptide corsslinked tetrapeptide (A2pm->D-ala) (middle of chain)  (extracellular space)
   Genes: EO126_RS08750

84. Murein D,D-carboxypeptidase (murein5px4px4p) (periplasm) (MDDCP2ex), EC 3.4.16.4
   H2O + Three disacharide linked murein units (pentapeptide crosslinked tetrapeptide (A2pm->D-ala) tetrapeptide corsslinked tetrapeptide (A2pm->D-ala)) (middle of chain) → D-Alanine + Three disacharide linked murein units (tetrapeptide crosslinked tetrapeptide (A2pm->D-ala) & tetrapeptide corsslinked tetrapeptide (A2pm->D-ala)) (middle of chain)  (extracellular space)
   Genes: EO126_RS08750

85. Murein D,D-carboxypeptidase (murein5p5p) (periplasm) (MDDCP3ex), EC 3.4.16.4
   H2O + Two linked disacharide pentapeptide murein units (uncrosslinked, middle of chain) → D-Alanine + Two linked disacharide pentapeptide and tetrapeptide murein units (uncrosslinked, middle of chain)  (extracellular space)
   Genes: EO126_RS08750

86. Murein D,D-carboxypeptidase (murein5p4p) (periplasm) (MDDCP4ex), EC 3.4.16.4
   H2O + Two linked disacharide pentapeptide and tetrapeptide murein units (uncrosslinked, middle of chain) → D-Alanine + Two linked disacharide tetrapeptide murein units (uncrosslinked, middle of chain)  (extracellular space)
   Genes: EO126_RS08750

87. Murein D,D-carboxypeptidase (murein5p3p) (periplasm) (MDDCP5ex), EC 3.4.16.4
   H2O + Two linked disacharide pentapeptide and tripeptide murein units (uncrosslinked, middle of chain) → D-Alanine + Two linked disacharide tetrapeptide and tripeptide murein units (uncrosslinked, middle of chain)  (extracellular space)
   Genes: EO126_RS08750

88. Undecaprenyl-diphosphatase (UDCPDP)
   H2O + Undecaprenyl diphosphate → H+ + Phosphate + Undecaprenyl phosphate  (cytosol)
   Genes: EO126_RS08990

89. Undecaprenyl phosphate 4-amino-4-deoxy L-arabinose synthase (UPLA4NT)
   Undecaprenyl phosphate + Uridine 5''-diphospho-{beta}-4-deoxy-4-amino-L-arabinose → Undecaprenyl phosphate-4-amino-4-deoxy-L-arabinose + UDP  (cytosol)

90. Undecaprenyl-diphosphatase (periplasm) (UDCPDPpp)
   H2O + Undecaprenyl diphosphate → H+ + Phosphate + Undecaprenyl phosphate  (periplasm)
   Genes: EO126_RS08990

91. UDPgalactopyranose mutase (UDPGALM), EC 5.4.99.9
   UDPgalactose → UDP-D-galacto-1,4-furanose  (cytosol)
   Genes: WP_040770716.1